One subsystem of AGORA2 Staphylococcus aureus M0547, a genome-scale metabolic model of Staphylococcus aureus M0547, version 2.01: 4 reactions and 3 genes.

reaction | equation | compartment | EC | gene rule | PMID
Aminobutyraldehyde Dehydrogenase | 4-Aminobutanal + H2O + NAD+ -> 4-Aminobutanoate + 2 H+ + NADH | cytosol | 1.2.1.-, 1.2.1.19, 1.2.1.3 | U1U_RS04155 or U1U_RS05040 | -
4-Aminobutyraldehyde:nad[c]+ oxidoreductase | 4-Aminobutanal + H2O + NADP+ <-> 4-Aminobutanoate + 2 H+ + NADPH | cytosol | 1.2.1.3 | U1U_RS04155 or U1U_RS05040 | -
Aspartate 1-Decarboxylase | L-aspartate + H+ -> beta-alanine + CO2 | cytosol | 4.1.1.11, 4.1.1.15 | 1158686.3.654.peg | -
Beta-Aminopropion Aldehyde:NAD+ Oxidoreductase | beta-Aminopropion aldehyde + H2O + NAD+ -> beta-alanine + 2 H+ + NADH | cytosol | - | U1U_RS05040 or U1U_RS04155 | -

Genes: U1U_RS04155, U1U_RS05040, 1158686.3.654.peg

Subsystem: Beta-alanine metabolism